One subsystem of AGORA2 Streptococcus agalactiae CCUG 91, a genome-scale metabolic model of Streptococcus agalactiae CCUG 91, version 2.01: 28 reactions and 27 genes.

1. 4-amino-4-deoxychorismate synthase, EC 2.6.1.85
   chorismate + L-glutamine => 4-amino-4-deoxychorismate + L-glutamate  (cytosol)
   Genes: 1105252.3.1228_21.peg or 1105252.3.267_22.peg

2. 4-aminobenzoate synthase, EC 4.1.3.38
   4-amino-4-deoxychorismate => 4-Aminobenzoate + H+ + Pyruvate  (cytosol)
   Genes: 1105252.3.267_22.peg

3. dihydropteroate synthase, EC 2.5.1.15
   2-Amino-4-hydroxy-6-hydroxymethyl-7,8-dihydropteridine + 4-Aminobenzoate => Dihydropteroate + H2O  (cytosol)
   Genes: (SAG0049_RS115400 or folP [WP_000690157.1]) or aroA [WP_000772014.1]

4. dihydrofolate synthase, EC 6.3.2.12
   ATP + Dihydropteroate + L-glutamate => ADP + 7,8-Dihydrofolate + H+ + phosphate  (cytosol)
   Genes: 1105252.3.1334_11_19.peg

5. dihydrofolate reductase, EC 1.5.1.3
   7,8-Dihydrofolate + NADP+ <=> Folate + NADPH  (cytosol)
   Genes: WP_000358398.1 or QOR44_RS06445 [WP_000166043.1] or SAG0049_RS118120

6. Dihydrofolate Reductase, EC 1.5.1.3
   7,8-Dihydrofolate + H+ + NADPH <=> NADP+ + 5,6,7,8-Tetrahydrofolate  (cytosol)
   Genes: 1105252.3.778_12.peg

7. 5-Formyltetrahydrofolate:L-glutamate N-formiminotransferase
   5-formyltetrahydrofolate(2-) + L-glutamate <=> H+ + N-Formyl-L-glutamate + 5,6,7,8-Tetrahydrofolate  (cytosol)
   Genes: SAG0049_RS116375 or fmt [WP_000163893.1]

8. TetrahydrofolateL-glutamate gamma-ligase (ADP-forming), EC 6.3.2.17
   ATP + L-glutamate + 5,6,7,8-Tetrahydrofolate => ADP + H+ + phosphate + Tetrahydrofolyl-[Glu](2)  (cytosol)
   Genes: 1105252.3.1334_11_19.peg

9. Formate-Tetrahydrofolate Ligase, EC 6.3.2.17
   ATP + Formate + 5,6,7,8-Tetrahydrofolate => 10-Formyltetrahydrofolate + ADP + phosphate  (cytosol)
   Genes: WP_000845314.1 or SAG0049_RS115115

10. Folylpolyglutamate Synthetase (10Fthf), EC 6.3.2.17
   10-Formyltetrahydrofolate + ATP + 4 L-glutamate => 10-formyltetrahydrofolate-[Glu](5) + ADP + 3 H2O + H+ + phosphate  (cytosol)
   Genes: (WP_000222112.1 or SAG0049_RS115410) and SAG0049_RS115410

11. Methenyltetrahydrofolate Cyclohydrolase, EC 3.5.4.9
   H2O + 5,10-Methenyltetrahydrofolate <=> 10-Formyltetrahydrofolate + H+  (cytosol)
   Genes: (WP_000845314.1 or SAG0049_RS115115) or (SAG0049_RS116045 and SAG0049_RS116045)

12. Glutamate formiminotransferase (EC 2.1.2.5) @ Glutamate formyltransferase
   5-Formiminotetrahydrofolate + L-glutamate <=> N-Formimidoyl-L-glutamate + H+ + 5,6,7,8-Tetrahydrofolate  (cytosol)
   Genes: SAG0049_RS116375 or fmt [WP_000163893.1]

13. Glycine Cleavage System, EC 2.1.2.10
   Glycine + NAD+ + 5,6,7,8-Tetrahydrofolate => CO2 + 5,10-Methylenetetrahydrofolate + NADH + Ammonium  (cytosol)
   Genes: SAG0049_RS113625 or WP_000686114.1

14. methylenetetrahydrofolate reductase NADPH2, EC 1.5.1.20
   5-Methyltetrahydrofolate + NADP+ <=> 2 H+ + 5,10-Methylenetetrahydrofolate + NADPH  (cytosol)
   Genes: SAG0049_RS114610

15. Methylenetetrahydrofolate Dehydrogenase (NADP), EC 1.5.1.5
   5,10-Methylenetetrahydrofolate + NADP+ <=> 5,10-Methenyltetrahydrofolate + NADPH  (cytosol)
   Genes: SAG0049_RS116045 and SAG0049_RS116045

16. aminomethyltransferase
   5-formyltetrahydrofolate(2-) + H+ <=> H2O + 5,10-Methenyltetrahydrofolate  (cytosol)
   Genes: WP_000686114.1 or SAG0049_RS113625

17. rxn03005
   N2-Formyl-N1-(5-phospho-D-ribosyl)glycinamide + 2 H+ + 5,6,7,8-Tetrahydrofolate <=> N1-(5-Phospho-D-ribosyl)glycinamide + H2O + 5,10-Methenyltetrahydrofolate  (cytosol)
   Genes: WP_000686114.1 or SAG0049_RS113625

18. dihydropteroate synthase, EC 2.5.1.15
   2-Amino-4-hydroxy-6-hydroxymethyl-7,8-dihydropteridine diphosphate + 4-Aminobenzoate => Dihydropteroate + Diphosphate  (cytosol)
   Genes: 1105252.3.1336.peg

19. Meso-diaminopimelate D-dehydrogenase, EC 1.4.1.16
   meso-2,6-Diaminoheptanedioate + H2O + NADP+ <=> H+ + L-2-Amino-6-oxopimelate + NADPH + Ammonium  (cytosol)
   Genes: WP_000200435.1

20. Dihydroneopterin triphosphate pyrophosphatase, EC 3.6.1.-
   7,8-dihydroneopterin 3-triphosphate(4-) + H2O => Dihydroneopterin monophosphate + H+ + Diphosphate  (cytosol)

21. Dihydroneopterin monophosphate dephosphorylase, EC 3.6.1.-
   Dihydroneopterin monophosphate + H2O => Dihydroneopterin + phosphate  (cytosol)

22. dihydroneopterin aldolase, EC 4.1.2.25
   Dihydroneopterin => 2-Amino-4-hydroxy-6-hydroxymethyl-7,8-dihydropteridine + glycolaldehyde  (cytosol)
   Genes: 1105252.3.1337_7.peg

23. 2-amino-4-hydroxy-6-hydroxymethyldihydropteridine diphosphokinase, EC 2.7.6.3
   2-Amino-4-hydroxy-6-hydroxymethyl-7,8-dihydropteridine + ATP => 2-Amino-4-hydroxy-6-hydroxymethyl-7,8-dihydropteridine diphosphate + AMP + H+  (cytosol)
   Genes: 1105252.3.1338.peg

24. 5-Formethyltetrahydrofolate Cyclo-Ligase, EC 6.3.3.2
   5-formyltetrahydrofolate(2-) + ATP => ADP + 5,10-Methenyltetrahydrofolate + phosphate  (cytosol)
   Genes: SAG0049_RS121415 or QOR44_RS02240 [WP_000412414.1]

25. GTP 7, 8-8, 9-Dihydrolase, EC 3.5.4.16
   GTP + H2O => Formamidopyrimidine nucleoside triphosphate  (cytosol)
   Genes: SAG0049_RS115405

26. Formamidopyrimidine Nucleoside Triphosphate 7, 8-8, 9-Dihydrolase, EC 3.5.4.16
   Formamidopyrimidine nucleoside triphosphate + H2O => 2,5-Diaminopyrimidine nucleoside triphosphate + Formate + H+  (cytosol)
   Genes: SAG0049_RS115405

27. GTP 7, 8-8, 9-Dihydrolase, EC 3.5.4.16
   2,5-Diaminopyrimidine nucleoside triphosphate => 2,5-Diamino-6-(5-triphosphoryl-3,4-trihydroxy-2-oxopentyl)- amino-4-oxopyrimidine  (cytosol)
   Genes: SAG0049_RS115405

28. 2-Amino-4-Hydroxy-6- (Erythro-1, 2, 3-Trihydroxypropyl) Dihydropteridine Triphosphate 7, 8-8, 9-Dihydrolase, EC 3.5.4.16
   7,8-dihydroneopterin 3-triphosphate(4-) + H2O => 2,5-Diamino-6-(5-triphosphoryl-3,4-trihydroxy-2-oxopentyl)- amino-4-oxopyrimidine  (cytosol)
   Genes: SAG0049_RS115405

Subsystem: Folate metabolism